A KEGG organism pathway
Organism: Acinetobacter sp. NyZ410 (Prokaryotes > Bacteria > other Gammaproteobacteria > Acinetobacter)
Genes are placed on KEGG's reference pathway by orthology. The organism may not use every step.
Only part of this genome's gene assignments is listed here.

Reactions
* 4-Chlorocatechol => 3-Chloro-cis,cis-muconate. 4-Chlorocatechol + Oxygen <=> 3-Chloro-cis,cis-muconate (R04258, EC 1.13.11.1). Catalysed by catechol 1,2-dioxygenase: catA (MTO68_08530), catA (MTO68_09020), catA (MTO68_12665).
* Tetrachlorocatechol => Tetrachloro-cis,cis-muconate. Tetrachlorocatechol + Oxygen <=> Tetrachloro-cis,cis-muconate (R09134, EC 1.13.11.1). Catalysed by catechol 1,2-dioxygenase: catA.

Name of this pathway: Chlorocyclohexane and chlorobenzene degradation - Acinetobacter sp. NyZ410
KEGG pathway acny00361
Class: Metabolism > Xenobiotics biodegradation and metabolism
